Psychrobacter_sp__S10_bc08__testmultiplegenomes_RAST_fbamodel_SEED_model (TheMEMOLab/SalmonMicrobialGenomeAtlas_SMGA): Thiamine metabolism
Organism: Psychrobacter sp.
8 reactions and 5 genes.
The model file names no subsystems; reactions are grouped by the subsystem or pathway that their identifiers have in BiGG, VMH, KEGG or MetaCyc, so a group may be only a fragment of its pathway.

- ATP + Toxopyrimidine → ADP + H+ + 4-Amino-5-phosphomethyl-2-methylpyrimidine in the cytosol_0. ATP:4-amino-5-hydroxymethyl-2-methylpyrimidine 5-phosphotransferase (EC 2.7.1.49), encoded by Psychrobacter_sp._S10_bc08__testmultiplegenomes.RAST.CDS.592.
- ATP + H+ + 4-Amino-5-phosphomethyl-2-methylpyrimidine → ADP + 4-Amino-2-methyl-5-diphosphomethylpyrimidine in the cytosol_0. ATP:4-amino-2-methyl-5-phosphomethylpyrimidine phosphotransferase (EC 2.7.4.7), encoded by Psychrobacter_sp._S10_bc08__testmultiplegenomes.RAST.CDS.592.
- 4-Methyl-5--2-phosphoethyl-thiazole + 4-Amino-2-methyl-5-diphosphomethylpyrimidine → PPi + Thiamine phosphate in the cytosol_0. 2 methyl 4 amino 5 hydroxymethylpyrimidine diphosphate 4 methyl 5 2 phosphoethyl thiazole 2 methyl 4 aminopyridine 5 methenyltransferase (EC 2.5.1.3), encoded by Psychrobacter_sp._S10_bc08__testmultiplegenomes.RAST.CDS.1726.
- ATP + H+ + Thiamine phosphate → ADP + TPP in the cytosol_0. ATP:thiamin-phosphate phosphotransferase (EC 2.7.4.16), encoded by Psychrobacter_sp._S10_bc08__testmultiplegenomes.RAST.CDS.913.
- 2 H+ + 4-Amino-2-methyl-5-diphosphomethylpyrimidine + 2-(2-Carboxy-4-methylthiazol-5-yl)ethyl phosphate → CO2 + PPi + Thiamine phosphate in the cytosol_0. thiamine phosphate diphosphorylase (EC 2.5.1.3), encoded by Psychrobacter_sp._S10_bc08__testmultiplegenomes.RAST.CDS.1726.
- S-Adenosyl-L-methionine + AIR ⇌ Formate + L-Methionine + H+ + CO + 4-Amino-5-phosphomethyl-2-methylpyrimidine + 5'-Deoxyadenosine in the cytosol_0. thiC gene name (EC 4.1.99.17), encoded by Psychrobacter_sp._S10_bc08__testmultiplegenomes.RAST.CDS.708.
- Pyruvate + H+ + Glyceraldehyde3-phosphate → CO2 + 1-deoxy-D-xylulose5-phosphate in the cytosol_0. 1-Deoxy-D-xylulose-5-phosphate pyruvate-lyase (carboxylating) (EC 2.2.1.7), encoded by Psychrobacter_sp._S10_bc08__testmultiplegenomes.RAST.CDS.516.
- Thiamin + ATP → H+ + AMP + TPP in the cytosol_0. ATP thiamine diphosphotransferase (EC 2.7.6.2), encoded by unknown gene.